Sterol Biosynthesis in an organism that the file does not name
Subsystem of OptFlux repository model iAF692, a genome-scale metabolic model of an organism that the file does not name. It holds 3 reactions.
The model file names no subsystems; reactions are grouped by the subsystem or pathway that their identifiers have in BiGG, VMH, KEGG or MetaCyc, so a group may be only a fragment of its pathway.

1. mevalonate kinase atp, EC 2.7.1.36
   ATP + R -Mevalonate → R -5-Phosphomevalonate + ADP + H+  (cytosol)

2. phosphomevalonate kinase, EC 2.7.4.2
   R -5-Phosphomevalonate + ATP → R -5-Diphosphomevalonate + ADP  (cytosol)

3. diphosphomevalonate decarboxylase, EC 4.1.1.33
   R -5-Diphosphomevalonate + ATP → ADP + CO2 + Isopentenyl diphosphate + Phosphate  (cytosol)